# Cardiolipin Biosynthesis CL(a-13:0/14:0/18:0/18:2(9Z,11Z)) (SMP0230605)

Organism: Homo sapiens
Category: Metabolite Pathway / Metabolic

## Summary
Cardiolipin (CL) is an important component of the inner mitochondrial membrane where it constitutes about 20% of the total lipid composition. It is essential for the optimal function of numerous enzymes that are involved in mitochondrial energy metabolism (Wikipedia). Cardiolipin biosynthesis occurs mainly in the mitochondria, but there also exists an alternative synthesis route for CDP-diacylglycerol that takes place in the endoplasmic reticulum. This second route may supplement this pathway. All membrane-localized enzymes are coloured dark green in the image. First, dihydroxyacetone phosphate (or glycerone phosphate) from glycolysis is used by the cytosolic enzyme glycerol-3-phosphate dehydrogenase [NAD(+)] to synthesize sn-glycerol 3-phosphate. Second, the mitochondrial outer membrane enzyme glycerol-3-phosphate acyltransferase esterifies an acyl-group to the sn-1 position of sn-glycerol 3-phosphate to form 1-acyl-sn-glycerol 3-phosphate (lysophosphatidic acid or LPA). Third, the enzyme 1-acyl-sn-glycerol-3-phosphate acyltransferase converts LPA into phosphatidic acid (PA or 1,2-diacyl-sn-glycerol 3-phosphate) by esterifying an acyl-group to the sn-2 position of the glycerol backbone. PA is then transferred to the inner mitochondrial membrane to continue cardiolipin synthesis. Fourth, magnesium-dependent phosphatidate cytidylyltransferase catalyzes the conversion of PA into CDP-diacylglycerol. Fifth, CDP-diacylglycerol--glycerol-3-phosphate 3-phosphatidyltransferase synthesizes phosphatidylglycerophosphate (PGP). Sixth, phosphatidylglycerophosphatase and protein-tyrosine phosphatase dephosphorylates PGP to form phosphatidylglycerol (PG). Last, cardiolipin synthase catalyzes the synthesis of cardiolipin by transferring a phosphatidyl group from a second CDP-diacylglycerol to PG. It requires a divalent metal cation cofactor.

## Proteins
Glycerol-3-phosphate dehydrogenase [NAD(+)], cytoplasmic (GPD1, P21695); 1-Acyl-sn-glycerol-3-phosphate acyltransferase epsilon (AGPAT5, Q9NUQ2); Phosphatidate cytidylyltransferase 2 (CDS2, O95674); CDP-diacylglycerol--glycerol-3-phosphate 3-phosphatidyltransferase, mitochondrial (PGS1, Q32NB8); Phosphatidylglycerophosphatase and protein-tyrosine phosphatase 1 (PTPMT1, Q8WUK0); Cardiolipin synthase (CRLS1, Q9UJA2); Glycerol-3-phosphate acyltransferase

## Genes in the diagram
GPAM

## Metabolites
Anteisotridecanoyl-CoA; Coenzyme A; Cytidine monophosphate; Cytidine triphosphate; Dihydroxyacetone phosphate; Glycerol 3-phosphate; Hydrogen Ion; LysoPA(a-13:0/0:0); NAD; NADH; PG(16:0/16:0); Phosphate; Pyrophosphate; Tetradecanoyl-CoA ; Water

## Reactions among these elements
1. Dihydroxyacetone phosphate + NADH => Glycerol 3-phosphate + NAD; catalyst: Glycerol-3-phosphate dehydrogenase [NAD(+)], cytoplasmic (GPD1)
2. Anteisotridecanoyl-CoA + Glycerol 3-phosphate => Coenzyme A + LysoPA(a-13:0/0:0); catalyst: Glycerol-3-phosphate acyltransferase (GPAM)

## References
PMID 16678169, PMID 21173190, PMID 22409430, PMID 16460752, PMID 24549054, PMID 7772607, PMID 14702039, PMID 17974005